A KEGG organism pathway
Organism: Luteolibacter luteus (Prokaryotes > Bacteria > Verrucomicrobiota > Luteolibacter)
Genes are placed on KEGG's reference pathway by orthology. The organism may not use every step.

Reaction sequence 1
Step 1: Pyruvate => (S)-2-Acetolactate. (S)-2-Acetolactate + CO2 <=> 2 Pyruvate (R00226, EC 2.2.1.6). Catalysed by acetolactate synthase I/II/III large subunit: ilvB (HHL09_02510); acetolactate synthase I/III small subunit: ilvN (HHL09_02520).
Step 2: (S)-2-Acetolactate <=> 3-Hydroxy-3-methyl-2-oxobutanoic acid (R05071, EC 1.1.1.86). Catalysed by ketol-acid reductoisomerase: ilvC (HHL09_15545).
Step 3: 3-Hydroxy-3-methyl-2-oxobutanoic acid => (R)-2,3-Dihydroxy-3-methylbutanoate. (R)-2,3-Dihydroxy-3-methylbutanoate + NADP+ <=> 3-Hydroxy-3-methyl-2-oxobutanoic acid + NADPH + H+ (R04440, EC 1.1.1.86). Catalysed by ketol-acid reductoisomerase: ilvC.
Alternative to steps 2-3: (S)-2-Acetolactate => (R)-2,3-Dihydroxy-3-methylbutanoate. (R)-2,3-Dihydroxy-3-methylbutanoate + NADP+ <=> (S)-2-Acetolactate + NADPH + H+ (R04439, EC 1.1.1.86). Catalysed by ketol-acid reductoisomerase: ilvC.
Step 4: (R)-2,3-Dihydroxy-3-methylbutanoate => 3-Methyl-2-oxobutanoic acid. (R)-2,3-Dihydroxy-3-methylbutanoate <=> 3-Methyl-2-oxobutanoic acid + H2O (R04441, EC 4.2.1.9). Catalysed by dihydroxy-acid dehydratase: ilvD (HHL09_11705), ilvD (HHL09_19775).
Step 5: 3-Methyl-2-oxobutanoic acid <=> L-Valine. L-Valine + 2-Oxoglutarate <=> 3-Methyl-2-oxobutanoic acid + L-Glutamate (R01214, EC 2.6.1.42). Catalysed by branched-chain amino acid aminotransferase: HHL09_03480, ilvE (HHL09_18595).
Step 6: New starting compound: 2-Oxobutanoate => (S)-2-Aceto-2-hydroxybutanoate. Pyruvate + 2-Oxobutanoate <=> (S)-2-Aceto-2-hydroxybutanoate + CO2 (R08648, EC 2.2.1.6). Catalysed by acetolactate synthase I/II/III large subunit: ilvB; acetolactate synthase I/III small subunit: ilvN.
Step 7: (S)-2-Aceto-2-hydroxybutanoate <=> (R)-3-Hydroxy-3-methyl-2-oxopentanoate (R05069, EC 1.1.1.86). Catalysed by ketol-acid reductoisomerase: ilvC.
Step 8: (R)-3-Hydroxy-3-methyl-2-oxopentanoate => (R)-2,3-Dihydroxy-3-methylpentanoate. (R)-2,3-Dihydroxy-3-methylpentanoate + NADP+ <=> (R)-3-Hydroxy-3-methyl-2-oxopentanoate + NADPH + H+ (R05068, EC 1.1.1.86). Catalysed by ketol-acid reductoisomerase: ilvC.
Step 9: (R)-2,3-Dihydroxy-3-methylpentanoate => (S)-3-Methyl-2-oxopentanoic acid. (R)-2,3-Dihydroxy-3-methylpentanoate <=> (S)-3-Methyl-2-oxopentanoic acid + H2O (R05070, EC 4.2.1.9). Catalysed by dihydroxy-acid dehydratase: ilvD.
Step 10: (S)-3-Methyl-2-oxopentanoic acid <=> L-Isoleucine. L-Isoleucine + 2-Oxoglutarate <=> (S)-3-Methyl-2-oxopentanoic acid + L-Glutamate (R02199, EC 2.6.1.42). Catalysed by branched-chain amino acid aminotransferase: HHL09_03480, ilvE.

Reaction sequence 2 (genes listed for only part of it)
Step 1: L-Aspartate => 4-Phospho-L-aspartate. ATP + L-Aspartate <=> ADP + 4-Phospho-L-aspartate (R00480, EC 2.7.2.4). Catalysed by aspartate kinase: HHL09_13490.
Step 2: 4-Phospho-L-aspartate => L-Aspartate 4-semialdehyde. L-Aspartate 4-semialdehyde + Orthophosphate + NADP+ <=> 4-Phospho-L-aspartate + NADPH + H+ (R02291, EC 1.2.1.11). Catalysed by aspartate-semialdehyde dehydrogenase: HHL09_14970.
Step 3: L-Aspartate 4-semialdehyde => L-Homoserine. L-Homoserine + NAD+ <=> L-Aspartate 4-semialdehyde + NADH + H+ (R01773, EC 1.1.1.3). Catalysed by homoserine dehydrogenase: HHL09_09135. Alternatively: L-Homoserine + NADP+ <=> L-Aspartate 4-semialdehyde + NADPH + H+ (R01775, EC 1.1.1.3). Catalysed by homoserine dehydrogenase: HHL09_09135.
Step 4: L-Homoserine => O-Succinyl-L-homoserine. Succinyl-CoA + L-Homoserine <=> CoA + O-Succinyl-L-homoserine (R01777, EC 2.3.1.46). Catalysed by homoserine O-acetyltransferase/O-succinyltransferase: HHL09_19295.
Step 5: O-Succinyl-L-homoserine => L-Cystathionine. O-Succinyl-L-homoserine + L-Cysteine <=> L-Cystathionine + Succinate (R03260, EC 2.5.1.48). Catalysed by cystathionine gamma-synthase: HHL09_20020.
Step 6: From the product of step 3: L-Homoserine => O-Phospho-L-homoserine. ATP + L-Homoserine <=> ADP + O-Phospho-L-homoserine (R01771, EC 2.7.1.39). Catalysed by homoserine kinase: HHL09_14775.
Step 7: O-Phospho-L-homoserine => L-Cystathionine. Reaction R13363. No gene is listed for this step.
Step 8: L-Cystathionine => L-Homocysteine. L-Cystathionine + H2O <=> L-Homocysteine + Ammonia + Pyruvate (R01286, EC 4.4.1.13). Catalysed by cysteine-S-conjugate beta-lyase: HHL09_21395.
Step 9: L-Homocysteine => L-Methionine. 5-Methyltetrahydropteroyltri-L-glutamate + L-Homocysteine <=> Tetrahydropteroyltri-L-glutamate + L-Methionine (R04405, EC 2.1.1.14). Catalysed by 5-methyltetrahydropteroyltriglutamate--homocysteine methyltransferase: metE (HHL09_24745).

Reaction sequence 3
Step 1: L-Aspartate => 4-Phospho-L-aspartate. Reaction R00480 (HHL09_13490), as in step 1 of reaction sequence 2.
Step 2: 4-Phospho-L-aspartate => L-Aspartate 4-semialdehyde. Reaction R02291 (HHL09_14970), as in step 2 of reaction sequence 2.
Step 3: L-Aspartate 4-semialdehyde => (2S,4S)-4-Hydroxy-2,3,4,5-tetrahydrodipicolinate. L-Aspartate 4-semialdehyde + Pyruvate <=> (2S,4S)-4-Hydroxy-2,3,4,5-tetrahydrodipicolinate + H2O (R10147, EC 4.3.3.7). Catalysed by 4-hydroxy-tetrahydrodipicolinate synthase: HHL09_02190.
Step 4: (2S,4S)-4-Hydroxy-2,3,4,5-tetrahydrodipicolinate => 2,3,4,5-Tetrahydrodipicolinate. 2,3,4,5-Tetrahydrodipicolinate + NAD+ + H2O <=> (2S,4S)-4-Hydroxy-2,3,4,5-tetrahydrodipicolinate + NADH + H+ (R04198, EC 1.17.1.8). Catalysed by 4-hydroxy-tetrahydrodipicolinate reductase: HHL09_02195. Alternatively: 2,3,4,5-Tetrahydrodipicolinate + NADP+ + H2O <=> (2S,4S)-4-Hydroxy-2,3,4,5-tetrahydrodipicolinate + NADPH + H+ (R04199, EC 1.17.1.8). Catalysed by 4-hydroxy-tetrahydrodipicolinate reductase: HHL09_02195.
Step 5: 2,3,4,5-Tetrahydrodipicolinate => LL-2,6-Diaminoheptanedioate. LL-2,6-Diaminoheptanedioate + 2-Oxoglutarate <=> 2,3,4,5-Tetrahydrodipicolinate + L-Glutamate + H2O (R07613, EC 2.6.1.83). Catalysed by LL-diaminopimelate aminotransferase: HHL09_10980.
Step 6: LL-2,6-Diaminoheptanedioate <=> meso-2,6-Diaminoheptanedioate (R02735, EC 5.1.1.7). Catalysed by diaminopimelate epimerase: HHL09_02175.
Step 7: meso-2,6-Diaminoheptanedioate => L-Lysine. meso-2,6-Diaminoheptanedioate <=> L-Lysine + CO2 (R00451, EC 4.1.1.20). Catalysed by diaminopimelate decarboxylase: lysA (HHL09_06925).

Reaction sequence 4
Step 1: Chorismate => Anthranilate. Chorismate + Ammonia <=> Anthranilate + Pyruvate + H2O (R00985, EC 4.1.3.27). Catalysed by anthranilate synthase component I: trpE (HHL09_11155); anthranilate synthase component II: HHL09_11150. Alternatively: Chorismate + L-Glutamine <=> Anthranilate + Pyruvate + L-Glutamate (R00986, EC 4.1.3.27). Catalysed by anthranilate synthase component I: trpE; anthranilate synthase component II: HHL09_11150.
Step 2: Anthranilate => N-(5-Phospho-D-ribosyl)anthranilate. N-(5-Phospho-D-ribosyl)anthranilate + Diphosphate <=> Anthranilate + 5-Phospho-alpha-D-ribose 1-diphosphate (R01073, EC 2.4.2.18). Catalysed by anthranilate phosphoribosyltransferase: trpD (HHL09_02795), HHL09_16675.
Step 3: N-(5-Phospho-D-ribosyl)anthranilate <=> 1-(2-Carboxyphenylamino)-1-deoxy-D-ribulose 5-phosphate (R03509, EC 5.3.1.24). Catalysed by phosphoribosylanthranilate isomerase: HHL09_24055.
Step 4: 1-(2-Carboxyphenylamino)-1-deoxy-D-ribulose 5-phosphate => Indoleglycerol phosphate. 1-(2-Carboxyphenylamino)-1-deoxy-D-ribulose 5-phosphate <=> Indoleglycerol phosphate + CO2 + H2O (R03508, EC 4.1.1.48). Catalysed by indole-3-glycerol phosphate synthase: trpC (HHL09_14080).
Step 5: Indoleglycerol phosphate => L-Tryptophan. L-Serine + Indoleglycerol phosphate <=> L-Tryptophan + D-Glyceraldehyde 3-phosphate + H2O (R02722, EC 4.2.1.20). Catalysed by tryptophan synthase alpha chain: HHL09_02170; tryptophan synthase beta chain: trpB (HHL09_16640).

Reaction sequence 5
Step 1: Glycerone phosphate <=> D-Glyceraldehyde 3-phosphate. D-Glyceraldehyde 3-phosphate <=> Glycerone phosphate (R01015, EC 5.3.1.1). Catalysed by triosephosphate isomerase (TIM): HHL09_18200.
Step 2: D-Glyceraldehyde 3-phosphate <=> 3-Phospho-D-glyceroyl phosphate. D-Glyceraldehyde 3-phosphate + Orthophosphate + NAD+ <=> 3-Phospho-D-glyceroyl phosphate + NADH + H+ (R01061, EC 1.2.1.12). Catalysed by glyceraldehyde 3-phosphate dehydrogenase (phosphorylating): gap (HHL09_18185).
Step 3: 3-Phospho-D-glyceroyl phosphate <=> 3-Phospho-D-glycerate. ATP + 3-Phospho-D-glycerate <=> ADP + 3-Phospho-D-glyceroyl phosphate (R01512, EC 2.7.2.3). Catalysed by phosphoglycerate kinase: HHL09_18195.
Step 4: 3-Phospho-D-glycerate <=> 2-Phospho-D-glycerate. 2-Phospho-D-glycerate <=> 3-Phospho-D-glycerate (R01518, EC 5.4.2.12). Catalysed by 2,3-bisphosphoglycerate-independent phosphoglycerate mutase: HHL09_18755.
Step 5: 2-Phospho-D-glycerate <=> Phosphoenolpyruvate. 2-Phospho-D-glycerate <=> Phosphoenolpyruvate + H2O (R00658, EC 4.2.1.11). Catalysed by enolase 1/2/3: eno (HHL09_22100).
Step 6: Phosphoenolpyruvate => Pyruvate. ATP + Pyruvate <=> ADP + Phosphoenolpyruvate (R00200, EC 2.7.1.40). Catalysed by pyruvate kinase: pyk (HHL09_01435).

Reaction sequence 6
Step 1: L-Glutamate => N-Acetyl-L-glutamate. Acetyl-CoA + L-Glutamate <=> CoA + N-Acetyl-L-glutamate (R00259, EC 2.3.1.1). Catalysed by glutamate N-acetyltransferase / amino-acid N-acetyltransferase: argJ (HHL09_11000); amino-acid N-acetyltransferase: HHL09_24225.
Step 2: N-Acetyl-L-glutamate => N-Acetyl-L-glutamate 5-phosphate. ATP + N-Acetyl-L-glutamate <=> ADP + N-Acetyl-L-glutamate 5-phosphate (R02649, EC 2.7.2.8). Catalysed by acetylglutamate kinase: argB (HHL09_14895).
Step 3: N-Acetyl-L-glutamate 5-phosphate => N-Acetyl-L-glutamate 5-semialdehyde. N-Acetyl-L-glutamate 5-semialdehyde + Orthophosphate + NADP+ <=> N-Acetyl-L-glutamate 5-phosphate + NADPH + H+ (R03443, EC 1.2.1.38). Catalysed by N-acetyl-gamma-glutamyl-phosphate reductase: HHL09_11005.
Step 4: N-Acetyl-L-glutamate 5-semialdehyde => N-Acetylornithine. N-Acetylornithine + 2-Oxoglutarate <=> N-Acetyl-L-glutamate 5-semialdehyde + L-Glutamate (R02283, EC 2.6.1.11). Catalysed by acetylornithine/N-succinyldiaminopimelate aminotransferase: HHL09_14240.
Step 5: N-Acetylornithine => L-Ornithine. N-Acetylornithine + L-Glutamate <=> L-Ornithine + N-Acetyl-L-glutamate (R02282, EC 2.3.1.35). Catalysed by glutamate N-acetyltransferase / amino-acid N-acetyltransferase: argJ.

Reaction sequence 7
Step 1: D-Fructose 6-phosphate + D-Glyceraldehyde 3-phosphate <=> D-Erythrose 4-phosphate + D-Xylulose 5-phosphate (R01067, EC 2.2.1.1). Catalysed by transketolase: tkt (HHL09_10815).
Step 2: D-Erythrose 4-phosphate + D-Fructose 6-phosphate <=> Sedoheptulose 7-phosphate + D-Glyceraldehyde 3-phosphate. Sedoheptulose 7-phosphate + D-Glyceraldehyde 3-phosphate <=> D-Erythrose 4-phosphate + D-Fructose 6-phosphate (R08575, EC 2.2.1.2). Catalysed by transaldolase: tal (HHL09_22320).
Step 3: Sedoheptulose 7-phosphate + D-Glyceraldehyde 3-phosphate <=> D-Ribose 5-phosphate + D-Xylulose 5-phosphate (R01641, EC 2.2.1.1). Catalysed by transketolase: tkt.
Step 4: D-Xylulose 5-phosphate <=> D-Ribulose 5-phosphate. D-Ribulose 5-phosphate <=> D-Xylulose 5-phosphate (R01529, EC 5.1.3.1). Catalysed by ribulose-phosphate 3-epimerase: rpe (HHL09_14810).
Step 5: D-Ribulose 5-phosphate <=> D-Ribose 5-phosphate. D-Ribose 5-phosphate <=> D-Ribulose 5-phosphate (R01056, EC 5.3.1.6). Catalysed by ribose 5-phosphate isomerase B: rpiB (HHL09_15440).

Reaction sequence 8
Step 1: Oxaloacetate + Acetyl-CoA => Citrate. Citrate + CoA <=> Acetyl-CoA + H2O + Oxaloacetate (R00351, EC 2.3.3.1). Catalysed by citrate synthase: HHL09_10055.
Step 2: Citrate => Isocitrate. Citrate <=> cis-Aconitate + H2O (R01325, EC 4.2.1.3). Catalysed by aconitate hydratase: HHL09_13730. Then: Isocitrate <=> cis-Aconitate + H2O (R01900, EC 4.2.1.3). Catalysed by aconitate hydratase: HHL09_13730. Alternatively: Citrate <=> Isocitrate (R01324, EC 4.2.1.3). Catalysed by aconitate hydratase: HHL09_13730.
Step 3: Isocitrate => 2-Oxoglutarate. Isocitrate + NADP+ <=> Oxalosuccinate + NADPH + H+ (R01899, EC 1.1.1.42). Catalysed by isocitrate dehydrogenase: HHL09_03605. Then: Oxalosuccinate <=> 2-Oxoglutarate + CO2 (R00268, EC 1.1.1.42). Catalysed by isocitrate dehydrogenase: HHL09_03605. Alternatively: Isocitrate + NADP+ <=> 2-Oxoglutarate + CO2 + NADPH + H+ (R00267, EC 1.1.1.42). Catalysed by isocitrate dehydrogenase: HHL09_03605.

Reaction sequence 9
Step 1: L-Glutamate => L-Glutamyl 5-phosphate. ATP + L-Glutamate <=> ADP + L-Glutamyl 5-phosphate (R00239, EC 2.7.2.11). Catalysed by glutamate 5-kinase: proB (HHL09_21185).
Step 2: L-Glutamyl 5-phosphate => L-Glutamate 5-semialdehyde. L-Glutamate 5-semialdehyde + Orthophosphate + NADP+ <=> L-Glutamyl 5-phosphate + NADPH + H+ (R03313, EC 1.2.1.41). Catalysed by glutamate-5-semialdehyde dehydrogenase: HHL09_21190.
Step 3: L-Glutamate 5-semialdehyde => (S)-1-Pyrroline-5-carboxylate. L-Glutamate 5-semialdehyde <=> (S)-1-Pyrroline-5-carboxylate + H2O (R03314). Non-enzymatic.
Step 4: (S)-1-Pyrroline-5-carboxylate => L-Proline. L-Proline + NADP+ <=> (S)-1-Pyrroline-5-carboxylate + NADPH + H+ (R01251, EC 1.5.1.2). Catalysed by pyrroline-5-carboxylate reductase: proC (HHL09_20900).

Reaction sequence 10
Step 1: Carbamoyl phosphate + L-Ornithine => L-Citrulline. Carbamoyl phosphate + L-Ornithine <=> Orthophosphate + L-Citrulline (R01398, EC 2.1.3.3). Catalysed by ornithine carbamoyltransferase: argF (HHL09_14235).
Step 2: L-Citrulline + L-Aspartate => N-(L-Arginino)succinate. ATP + L-Citrulline + L-Aspartate <=> AMP + Diphosphate + N-(L-Arginino)succinate (R01954, EC 6.3.4.5). Catalysed by argininosuccinate synthase: HHL09_05660.
Step 3: N-(L-Arginino)succinate => L-Arginine + Fumarate. N-(L-Arginino)succinate <=> Fumarate + L-Arginine (R01086, EC 4.3.2.1). Catalysed by argininosuccinate lyase: argH (HHL09_20460).

Reaction sequence 11
Step 1: L-Serine => O-Acetyl-L-serine. L-Serine + Acetyl-CoA <=> O-Acetyl-L-serine + CoA (R00586, EC 2.3.1.30). Catalysed by serine O-acetyltransferase: HHL09_01930, cysE (HHL09_04610).
Step 2: O-Acetyl-L-serine + Hydrogen sulfide => L-Cysteine. O-Acetyl-L-serine + Hydrogen sulfide <=> L-Cysteine + Acetate (R00897, EC 2.5.1.47). Catalysed by cysteine synthase: HHL09_01925, HHL09_21095, cysK (HHL09_23635).

Reaction sequence 12 (genes listed for only part of it)
Step 1: 5-Phospho-alpha-D-ribose 1-diphosphate => 1-(5-Phospho-D-ribosyl)-ATP. 1-(5-Phospho-D-ribosyl)-ATP + Diphosphate <=> ATP + 5-Phospho-alpha-D-ribose 1-diphosphate (R01071, EC 2.4.2.17). Catalysed by ATP phosphoribosyltransferase: HHL09_10870.
Step 2: 1-(5-Phospho-D-ribosyl)-ATP => Phosphoribosyl-AMP. Reaction R04035. No gene is listed for this step.
Step 3: Phosphoribosyl-AMP => 5-(5-Phospho-D-ribosylaminoformimino)-1-(5-phosphoribosyl)-imidazole-4-carboxamide. Phosphoribosyl-AMP + H2O <=> 5-(5-Phospho-D-ribosylaminoformimino)-1-(5-phosphoribosyl)-imidazole-4-carboxamide (R04037, EC 3.5.4.19). Catalysed by phosphoribosyl-AMP cyclohydrolase: hisI (HHL09_21165).
Step 4: 5-(5-Phospho-D-ribosylaminoformimino)-1-(5-phosphoribosyl)-imidazole-4-carboxamide <=> N-(5'-Phospho-D-1'-ribulosylformimino)-5-amino-1-(5''-phospho-D-ribosyl)-4-imidazolecarboxamide (R04640, EC 5.3.1.16). Catalysed by phosphoribosylformimino-5-aminoimidazole carboxamide ribotide isomerase: hisA (HHL09_22510).
Step 5: N-(5'-Phospho-D-1'-ribulosylformimino)-5-amino-1-(5''-phospho-D-ribosyl)-4-imidazolecarboxamide => D-erythro-1-(Imidazol-4-yl)glycerol 3-phosphate. N-(5'-Phospho-D-1'-ribulosylformimino)-5-amino-1-(5''-phospho-D-ribosyl)-4-imidazolecarboxamide + L-Glutamine <=> D-erythro-1-(Imidazol-4-yl)glycerol 3-phosphate + 1-(5'-Phosphoribosyl)-5-amino-4-imidazolecarboxamide + L-Glutamate (R04558, EC 4.3.2.10). Catalysed by imidazole glycerol-phosphate synthase subunit HisF: hisF (HHL09_14920); imidazole glycerol-phosphate synthase subunit HisH: hisH (HHL09_23255).
Step 6: D-erythro-1-(Imidazol-4-yl)glycerol 3-phosphate => 3-(Imidazol-4-yl)-2-oxopropyl phosphate. D-erythro-1-(Imidazol-4-yl)glycerol 3-phosphate <=> 3-(Imidazol-4-yl)-2-oxopropyl phosphate + H2O (R03457, EC 4.2.1.19). Catalysed by imidazoleglycerol-phosphate dehydratase: hisB (HHL09_23260).
Step 7: 3-(Imidazol-4-yl)-2-oxopropyl phosphate => L-Histidinol phosphate. L-Histidinol phosphate + 2-Oxoglutarate <=> 3-(Imidazol-4-yl)-2-oxopropyl phosphate + L-Glutamate (R03243, EC 2.6.1.9). Catalysed by histidinol-phosphate aminotransferase: HHL09_25995.
Step 8: L-Histidinol phosphate => L-Histidinol. L-Histidinol phosphate + H2O <=> L-Histidinol + Orthophosphate (R03013, EC 3.1.3.15). Catalysed by histidinol-phosphatase (PHP family): HHL09_15340, HHL09_19155.
Step 9: L-Histidinol => L-Histidinal. L-Histidinol + NAD+ <=> L-Histidinal + NADH + H+ (R03012, EC 1.1.1.23). Catalysed by histidinol dehydrogenase: hisD (HHL09_01755).
Step 10: L-Histidinal => L-Histidine. L-Histidinal + H2O + NAD+ <=> L-Histidine + NADH + H+ (R01163, EC 1.1.1.23). Catalysed by histidinol dehydrogenase: hisD.

Reaction sequence 13 (genes listed for only part of it)
Step 1: Phosphoenolpyruvate + D-Erythrose 4-phosphate => 2-Dehydro-3-deoxy-D-arabino-heptonate 7-phosphate. Phosphoenolpyruvate + D-Erythrose 4-phosphate + H2O <=> 2-Dehydro-3-deoxy-D-arabino-heptonate 7-phosphate + Orthophosphate (R01826, EC 2.5.1.54). Catalysed by 3-deoxy-7-phosphoheptulonate synthase: HHL09_07300, HHL09_08330.
Step 2: 2-Dehydro-3-deoxy-D-arabino-heptonate 7-phosphate => 3-Dehydroquinate. 2-Dehydro-3-deoxy-D-arabino-heptonate 7-phosphate <=> 3-Dehydroquinate + Orthophosphate (R03083, EC 4.2.3.4). Catalysed by 3-dehydroquinate synthase: HHL09_01790, aroB (HHL09_02115).
Step 3: 3-Dehydroquinate => 3-Dehydroshikimate. 3-Dehydroquinate <=> 3-Dehydroshikimate + H2O (R03084, EC 4.2.1.10). Catalysed by 3-dehydroquinate dehydratase I: HHL09_15555.
Step 4: 3-Dehydroshikimate => Shikimate. Reaction R02413. No gene is listed for this step.
Step 5: Shikimate => Shikimate 3-phosphate. ATP + Shikimate <=> ADP + Shikimate 3-phosphate (R02412, EC 2.7.1.71). Catalysed by shikimate kinase: HHL09_10070.
Step 6: Shikimate 3-phosphate => 5-O-(1-Carboxyvinyl)-3-phosphoshikimate. Phosphoenolpyruvate + Shikimate 3-phosphate <=> Orthophosphate + 5-O-(1-Carboxyvinyl)-3-phosphoshikimate (R03460, EC 2.5.1.19). Catalysed by 3-phosphoshikimate 1-carboxyvinyltransferase: aroA (HHL09_01970).
Step 7: 5-O-(1-Carboxyvinyl)-3-phosphoshikimate => Chorismate. 5-O-(1-Carboxyvinyl)-3-phosphoshikimate <=> Chorismate + Orthophosphate (R01714, EC 4.2.3.5). Catalysed by chorismate synthase: aroC (HHL09_23705).

Reaction sequence 14
Step 1: Chorismate <=> Prephenate (R01715, EC 5.4.99.5). Catalysed by chorismate mutase / prephenate dehydratase: pheA (HHL09_01730).
Step 2: Prephenate => 3-(4-Hydroxyphenyl)pyruvate. Prephenate + NAD+ <=> 3-(4-Hydroxyphenyl)pyruvate + CO2 + NADH + H+ (R01728, EC 1.3.1.12). Catalysed by prephenate dehydrogenase: HHL09_01975.
Step 3: 3-(4-Hydroxyphenyl)pyruvate => L-Tyrosine. L-Tyrosine + 2-Oxoglutarate <=> 3-(4-Hydroxyphenyl)pyruvate + L-Glutamate (R00734, EC 2.6.1.1, 2.6.1.9). Catalysed by aspartate aminotransferase: HHL09_09495; histidinol-phosphate aminotransferase: HHL09_25995.

Reaction sequence 15 (genes listed for only part of it)
Step 1: Pyruvate => (R)-2-Methylmalate. Reaction R07399. No gene is listed for this step.
Step 2: (R)-2-Methylmalate => 2-Methylmaleate. (R)-2-Methylmalate <=> 2-Methylmaleate + H2O (R03896, EC 4.2.1.35). Catalysed by 3-isopropylmalate/(R)-2-methylmalate dehydratase large subunit: leuC (HHL09_14960); 3-isopropylmalate/(R)-2-methylmalate dehydratase small subunit: leuD (HHL09_14955).
Step 3: 2-Methylmaleate => D-erythro-3-Methylmalate. 2-Methylmaleate + H2O <=> D-erythro-3-Methylmalate (R03898, EC 4.2.1.35). Catalysed by 3-isopropylmalate/(R)-2-methylmalate dehydratase large subunit: leuC; 3-isopropylmalate/(R)-2-methylmalate dehydratase small subunit: leuD.
Step 4: D-erythro-3-Methylmalate => 2-Oxobutanoate. 2-Oxobutanoate + CO2 + NADH + H+ <=> D-erythro-3-Methylmalate + NAD+ (R00994, EC 1.1.1.85). Catalysed by 3-isopropylmalate dehydrogenase: leuB (HHL09_03070).

Reaction sequence 16 (genes listed for only part of it)
Step 1: 3-Phospho-D-glycerate <=> 3-Phosphonooxypyruvate. 3-Phospho-D-glycerate + NAD+ <=> 3-Phosphonooxypyruvate + NADH + H+ (R01513, EC 1.1.1.95). Catalysed by D-3-phosphoglycerate dehydrogenase / 2-oxoglutarate reductase: HHL09_19770.
Step 2: 3-Phosphonooxypyruvate <=> O-Phospho-L-serine. Reaction R04173. No gene is listed for this step.
Step 3: O-Phospho-L-serine => L-Serine. O-Phospho-L-serine + H2O <=> L-Serine + Orthophosphate (R00582, EC 3.1.3.3). Catalysed by phosphoserine phosphatase: HHL09_23305.

Reaction sequence 17 (genes listed for only part of it)
Step 1: D-Ribulose 5-phosphate + Formaldehyde <=> D-arabino-Hex-3-ulose 6-phosphate. Reaction R05338. No gene is listed for this step.
Step 2: D-arabino-Hex-3-ulose 6-phosphate <=> D-Fructose 6-phosphate. Reaction R05339. No gene is listed for this step.
Step 3: D-Fructose 6-phosphate <=> D-Fructose 1,6-bisphosphate. ATP + D-Fructose 6-phosphate <=> ADP + D-Fructose 1,6-bisphosphate (R00756, EC 2.7.1.11). Catalysed by 6-phosphofructokinase 1: HHL09_07835, HHL09_15060; ATP-dependent phosphofructokinase / diphosphate-dependent phosphofructokinase: HHL09_25535.
Step 4: D-Fructose 1,6-bisphosphate <=> D-Glyceraldehyde 3-phosphate. D-Fructose 1,6-bisphosphate <=> Glycerone phosphate + D-Glyceraldehyde 3-phosphate (R01068, EC 4.1.2.13). Catalysed by fructose-bisphosphate aldolase, class II: fbaA (HHL09_13840).

Further reactions
N-Succinyl-2-L-amino-6-oxoheptanedioate => N-Succinyl-LL-2,6-diaminoheptanedioate. N-Succinyl-LL-2,6-diaminoheptanedioate + 2-Oxoglutarate <=> N-Succinyl-2-L-amino-6-oxoheptanedioate + L-Glutamate (R04475, EC 2.6.1.17). Catalysed by acetylornithine/N-succinyldiaminopimelate aminotransferase: HHL09_14240.
L-Threonine => 2-Oxobutanoate. L-Threonine <=> 2-Oxobutanoate + Ammonia (R00996, EC 4.3.1.19). Catalysed by threonine dehydratase: HHL09_24050.
L-Methionine => S-Adenosyl-L-methionine. Orthophosphate + Diphosphate + S-Adenosyl-L-methionine <=> ATP + L-Methionine + H2O (R00177, EC 2.5.1.6). Catalysed by S-adenosylmethionine synthetase: HHL09_22170.
O-Phospho-L-homoserine => L-Threonine. O-Phospho-L-homoserine + H2O <=> L-Threonine + Orthophosphate (R01466, EC 4.2.3.1). Catalysed by threonine synthase: thrC (HHL09_14785).
Prephenate => Phenylpyruvate. Prephenate <=> Phenylpyruvate + H2O + CO2 (R01373, EC 4.2.1.51). Catalysed by chorismate mutase / prephenate dehydratase: pheA.
Phenylpyruvate => L-Phenylalanine. L-Phenylalanine + 2-Oxoglutarate <=> Phenylpyruvate + L-Glutamate (R00694, EC 2.6.1.1, 2.6.1.9). Catalysed by aspartate aminotransferase: HHL09_09495; histidinol-phosphate aminotransferase: HHL09_25995.
L-Arogenate => L-Phenylalanine. L-Arogenate <=> L-Phenylalanine + H2O + CO2 (R00691, EC 4.2.1.51). Catalysed by chorismate mutase / prephenate dehydratase: pheA.
D-Ribose 5-phosphate => 5-Phospho-alpha-D-ribose 1-diphosphate. ATP + D-Ribose 5-phosphate <=> AMP + 5-Phospho-alpha-D-ribose 1-diphosphate (R01049, EC 2.7.6.1). Catalysed by ribose-phosphate pyrophosphokinase: HHL09_14740.
Pyruvate => Oxaloacetate. ATP + Pyruvate + HCO3- <=> ADP + Orthophosphate + Oxaloacetate (R00344, EC 6.4.1.1). Catalysed by pyruvate carboxylase: HHL09_25750.
3-Methyl-2-oxobutanoic acid => alpha-Isopropylmalate. alpha-Isopropylmalate + CoA <=> Acetyl-CoA + 3-Methyl-2-oxobutanoic acid + H2O (R01213, EC 2.3.3.13). Catalysed by 2-isopropylmalate synthase: leuA (HHL09_12435), HHL09_17155.
alpha-Isopropylmalate => (2R,3S)-3-Isopropylmalate. (2R,3S)-3-Isopropylmalate <=> alpha-Isopropylmalate (R10170, EC 4.2.1.33). Catalysed by 3-isopropylmalate/(R)-2-methylmalate dehydratase large subunit: leuC; 3-isopropylmalate/(R)-2-methylmalate dehydratase small subunit: leuD.
(2R,3S)-3-Isopropylmalate => 4-Methyl-2-oxopentanoate. (2R,3S)-3-Isopropylmalate + NAD+ <=> 4-Methyl-2-oxopentanoate + CO2 + NADH + H+ (R10052, EC 1.1.1.85). Catalysed by 3-isopropylmalate dehydrogenase: leuB.
L-Aspartate <=> Oxaloacetate. L-Aspartate + 2-Oxoglutarate <=> Oxaloacetate + L-Glutamate (R00355, EC 2.6.1.1). Catalysed by aspartate aminotransferase: HHL09_09495.
L-Glutamate => L-Glutamine. ATP + L-Glutamate + Ammonia <=> ADP + Orthophosphate + L-Glutamine (R00253, EC 6.3.1.2). Catalysed by glutamine synthetase: HHL09_08840.
L-Glutamine => L-Glutamate. 2 L-Glutamate + NADP+ <=> L-Glutamine + 2-Oxoglutarate + NADPH + H+ (R00114, EC 1.4.1.13). Catalysed by glutamate synthase (NADPH) large chain: gltB (HHL09_25475).
Glycine <=> L-Serine. 5,10-Methylenetetrahydrofolate + Glycine + H2O <=> Tetrahydrofolate + L-Serine (R00945, EC 2.1.2.1). Catalysed by glycine hydroxymethyltransferase: rpiB (HHL09_17275), HHL09_24735.
L-Serine => Pyruvate. L-Serine <=> Pyruvate + Ammonia (R00220, EC 4.3.1.17, 4.3.1.19). Catalysed by L-serine dehydratase: HHL09_13425; threonine dehydratase: HHL09_24050.
(S)-1-Pyrroline-5-carboxylate => L-Proline. L-Proline + NAD+ <=> (S)-1-Pyrroline-5-carboxylate + NADH + H+ (R01248, EC 1.5.1.2). Catalysed by pyrroline-5-carboxylate reductase: proC.
O-Phospho-L-serine => L-Cysteine. O-Phospho-L-serine + Hydrogen sulfide <=> L-Cysteine + Orthophosphate (R07274, EC 2.5.1.47). Catalysed by cysteine synthase: HHL09_01925, HHL09_21095, cysK.
L-Histidinol => L-Histidine. L-Histidinol + 2 NAD+ + H2O <=> L-Histidine + 2 NADH + 2 H+ (R01158, EC 1.1.1.23). Catalysed by histidinol dehydrogenase: hisD.
L-Leucine <=> 4-Methyl-2-oxopentanoate. L-Leucine + 2-Oxoglutarate <=> 4-Methyl-2-oxopentanoate + L-Glutamate (R01090, EC 2.6.1.42). Catalysed by branched-chain amino acid aminotransferase: HHL09_03480, ilvE.

The pathway described above: Biosynthesis of amino acids - Luteolibacter luteus
KEGG pathway luo01230
Class: Pathway map

This map presents a modular architecture of the biosynthesis pathways of twenty amino acids, which may be viewed as consisting of the core part and its extensions. The core part is the KEGG module for conversion of three-carbon compounds from glyceraldehyde-3P to pyruvate, together with the pathways around serine and glycine. This KEGG module is the most conserved one in the KEGG MODULE database and is found in almost all the completely sequenced genomes. The extensions are the pathways containing the reaction modules RM001, RM033, RM032, and RM002 for biosynthesis of branched-chain amino acids (left) and basic amino acids (bottom), and the pathways for biosynthesis of histidine and aromatic amino acids (top right). It is interesting to note that the so-called essential amino acids that cannot be synthesized in human and other organisms generally appear in these extensions. Furthermore, the bottom extension of basic amino acids appears to be most divergent containing multiple pathways for lysine biosynthesis and multiple gene sets for arginine biosynthesis.

Modules complete in this genome
Lysine biosynthesis, DAP aminotransferase pathway, aspartate => lysine (M00527)
Valine/isoleucine biosynthesis, pyruvate => valine / 2-oxobutanoate => isoleucine (M00019)
Cysteine biosynthesis, serine => cysteine (M00021)
Tryptophan biosynthesis, chorismate => tryptophan (M00023)
Ornithine biosynthesis, glutamate => ornithine (M00028)
Citrate cycle, first carbon oxidation, oxaloacetate => 2-oxoglutarate (M00010)
Glycolysis, core module involving three-carbon compounds (M00002)
PRPP biosynthesis, ribose-5P => PRPP (M00005)
Pentose phosphate pathway, non-oxidative phase, fructose-6P => ribose-5P (M00007)
Proline biosynthesis, glutamate => proline (M00015)
Methionine biosynthesis, aspartate => homoserine => methionine (M00017)
Threonine biosynthesis, aspartate => homoserine => threonine (M00018)
Isoleucine biosynthesis, threonine => 2-oxobutanoate => isoleucine (M00570)
Leucine biosynthesis, 2-oxoisovalerate => 2-oxoisocaproate (M00432)
Arginine biosynthesis, ornithine => arginine (M00844)
